AGORA2 Streptococcus agalactiae GB00241, a genome-scale metabolic model of Streptococcus agalactiae GB00241: subsystems with one or two reactions

- 2-Hydroxymuconate ⇌ 4-Oxalocrotonate in the cytosol. 4-oxalocrotonate tautomerase (EC 5.3.2.6), encoded by SAG0319_RS119890.
Subsystem: Benzoate degradation

- ATP + Dimethylallyl diphosphate + H+ ⇌ Isopentenyladenosine-5-triphosphate + Diphosphate in the cytosol. 2-Isopentenyl-diphosphate:ATP delta2-isopentenyltransferase, encoded by SAG0319_RS119715 or folP.
- ADP + Dimethylallyl diphosphate + H+ ⇌ Isopnetenyladenosine-5-diphosphate + Diphosphate in the cytosol. 2-Isopentenyl-diphosphate:ADP delta2-isopentenyltransferase, encoded by folP or SAG0319_RS119715.
Subsystem: Zeatin biosynthesis

- (Hydroxymethylphenyl)succinyl-CoA + NAD+ ⇌ Benzoylsuccinyl-CoA + H+ + NADH in the cytosol. (3S)-3-Hydroxyacyl-CoA:NAD+ oxidoreductase, encoded by SAG0319_RS115780.
- 4-Methylmuconolactone ⇌ 3-Methylmuconolactone in the cytosol. 4-Carboxymethyl-4-methylbut-2-en-1,4-olide methylmutase, encoded by WP_001182532.1.
Subsystem: Toluene degradation

- 3-hydroxypropanoyl-CoA(4-) ⇌ H2O + acryloyl-CoA(4-) in the cytosol. 3-Hydroxypropionyl-CoA hydro-lyase, encoded by WP_000667365.1.
Subsystem: Carbon fixation pathways in prokaryotes

- 4-nitrophenyl phosphate(2-) + H2O → H+ + phosphate + 4-Hydroxynitrobenzene, p-Nitrophenol in the cytosol. 4-Nitrophenyl phosphate phosphohydrolase (EC 3.1.3.1, 3.1.3.2, 3.1.3.41), encoded by QOR44_RS06790.
- Benzaldehyde cyanohydrin ⇌ Benzaldehyde + hydrogen cyanide in the cytosol. Mandelonitrile benzaldehyde-lyase, encoded by WP_000934329.1.
Subsystem: Aminobenzoate degradation

- Apigenin 7-O-beta-D-glucoside + UDP-apiose ⇌ Apigenin 7-O-[beta-D-apiosyl-(1->2)-beta-D-glucoside] + H+ + UDP in the cytosol. UDP-apiose:apigenin 7-O-beta-D-glucoside 2-O-beta-D-apiofuranosyltransferase, encoded by SAG0319_RS114935.
- Digalacturonate + H2O ⇌ 2 D-Galacturonate in the cytosol. Digalacturonate hydrolase, encoded by SAG0319_RS117865.
Subsystem: Plant polysaccharide degradation

- CMP-N-acetyl-beta-neuraminate(2-) + alpha-N-acetylneuraminosyl-(2->3)-beta-D-galactosyl-(1->4)-beta-D-glucosylceramide(1-) ⇌ CMP + GD3 + H+ in the cytosol. CMP-N-acetylneuraminate:alpha-N-acetylneuraminyl-2,3-beta-D-galactoside alpha-2,8-N-acetylneuraminyltransferase, encoded by SAG0319_RS118425.
- alpha-N-Acetylneuraminyl-2,3-beta-D-galactosyl-R + CMP-N-acetyl-beta-neuraminate(2-) ⇌ alpha-N-Acetylneuraminyl-2,8-alpha-N-acetylneuraminyl-2,3-beta-D- galactosyl-R + CMP + H+ in the cytosol. CMP-N-acetylneuraminate:alpha-N-acetylneuraminyl-2,3-beta-D-galactoside alpha-2,8-N-acetylneuraminyltransferase, encoded by SAG0319_RS118425.
Subsystem: N-glycan degradation

- Holocarboxylase (biotin covalent bound to Lys residue of apoC) + ATP + Bicarbonate → ADP + Carboxybiotin-carboxyl-carrier protein + H+ + phosphate in the cytosol. biotin-carboxyl-carrier-protein:carbon-dioxide ligase (ADP-forming), encoded by (unknown gene and SAG0319_RS113770 and SAG0319_RS114710 and SAG0319_RS114700) or WP_001084004.1.
- S-Adenosyl-L-methionine + Dethiobiotin + Sulfur → Biotin + 5-Deoxyadenosine + H+ + L-methionine in the cytosol. Biotin synthase (EC 2.8.1.6), encoded by 1154910.3.782.peg.
Subsystem: Biotin metabolism

- Biuret + H2O ⇌ Allophanate + Ammonium in the cytosol. biuret amidohydrolase, encoded by def or WP_000594936.1 or SAG0319_RS118000 or SAG0319_RS117335.
- Biuret + H2O + H+ ⇌ CO2 + Ammonium + Urea in the cytosol. Biuret amidohydrolase, encoded by SAG0319_RS118000 or WP_000594936.1 or def or SAG0319_RS117335.
Subsystem: Atrazine degradation

- (3S)-Citryl-CoA ⇌ Acetyl-CoA + H+ + Oxaloacetate in the cytosol. (3S)-citryl-CoA oxaloacetate-lyase (acetyl-CoA-forming), encoded by WP_000134317.1 or SAG0319_RS116435.
- 2-Oxobutanoate + CO2 ⇌ H+ + Methyloxaloacetate in the cytosol. methyloxaloacetate carboxy-lyase (2-oxobutanoate-forming), encoded by WP_000348826.1 or SAG0319_RS117380.
Subsystem: C5-branched dibasic acid metabolism

- 25(S)-trihydroxycoprostanoyl-CoA + NAD+ ⇌ 3a,7a-Dihydroxy-5b-24-oxocholestanoyl-CoA + H+ + NADH in the cytosol. 3alpha,7alpha,24-trihydroxy-5beta-cholestanoyl-CoA oxidoreductase (NAD), encoded by SAG0319_RS115780.
Subsystem: Steroid metabolism

- L-Glutamyl-tRNA(Glu) + H+ + NADPH → L-Glutamate 1-semialdehyde + NADP+ + tRNA (Glu) in the cytosol. glutamyl-tRNA reductase (EC 1.2.1.70), no gene assigned.
- ATP + L-glutamate + tRNA (Glu) → AMP + L-Glutamyl-tRNA(Glu) + Diphosphate in the cytosol. Glutamyl-tRNA synthetase (EC 6.1.1.17), encoded by SAG0319_RS111660.
Subsystem: tRNA Charging

- H2O + sphingomyelin betaine → choline phosphate(1-) + N-acylsphingosine + H+ in the cytosol. Sphingomyelin Phosphodiesterase (EC 3.1.4.12), encoded by WP_000033919.1 or SAG0319_RS117780.
Subsystem: Sphingolipid metabolism

- 3a,7a-Dihydroxy-5b-24-oxocholestanoyl-CoA + CoA → chenodeoxycholoyl coenzyme a + Propanoyl-CoA in the cytosol. Propanoyl Coenzyme A C-Acyltransferase cytosolic, encoded by WP_000136506.1.
- NAD+ + 5beta-cholestane-3alpha,7alpha,26-triol ⇌ H+ + NADH + 3alpha,7alpha-dihydroxy-5beta-cholestan-26-al in the cytosol. Alcohol Dehydrogenase Bile Acid Biosynthesis, encoded by QOR44_RS07990 or SAG0319_RS121360 or SAG0319_RS121365.
Subsystem: Bile acid synthesis

- H2O + Isochorismate → 2,3-Dihydro-2,3-dihydroxybenzoate + Pyruvate in the cytosol. isochorismatase (EC 3.3.2.1), encoded by WP_000158740.1 or SAG0319_RS115845 or WP_000128173.1.
Subsystem: Biosynthesis of siderophore group nonribosomal peptides

- CTP + 3-Deoxy-D-manno-2-octulosonate → CMP-3-deoxy-D-manno-octulosonate + Diphosphate in the cytosol. 3-deoxy-manno-octulosonate cytidylyltransferase (EC 2.7.7.38), encoded by WP_000664688.1 or SAG0319_RS117910.
- dTDP-4-dehydro-6-deoxy-L-mannose(2-) + H+ + NADPH ⇌ dTDP-L-rhamnose + NADP+ in the cytosol. dTDP-4-dehydrorhamnose reductase, reversible (EC 1.1.1.133), encoded by SAG0319_RS116875 or SAG0319_RS116875.
Subsystem: Lipopolysaccharide biosynthesis

- Protein serine ⇌ [Protein]-D-serine in the cytosol. [Protein]-L-serine epimerase, encoded by racE or SAG0319_RS116120.
- ATP + Protein histidine → ADP + H+ + Protein N-pros-phosphohistidine in the cytosol. ATP:protein-L-histidine N(pi)-phosphotransferase, encoded by SAG0319_RS120600 or WP_000047534.1.
Subsystem: Histone phosphorylation

- cis-2-Methyl-5-isopropylhexa-2,5-dienal + H2O + NAD+ ⇌ cis-2-Methyl-5-isopropylhexa-2,5-dienoic acid + 2 H+ + NADH in the cytosol. cis-2-Methyl-5-isopropylhexa-2,5-dienal dehydrogenase, encoded by SAG0319_RS120015 or WP_000542448.1.
- H2O + NAD+ + trans-2-Methyl-5-isopropylhexa-2,5-dienal ⇌ 2 H+ + NADH + trans-2-Methyl-5-isopropylhexa-2,5-dienoic acid in the cytosol. trans-2-Methyl-5-isopropylhexa-2,5-dienal dehydrogenase, encoded by WP_000542448.1 or SAG0319_RS120015.
Subsystem: Limonene and pinene degradation

- H2O + N-Methyl-2-oxoglutaramate ⇌ 2-Oxoglutarate + methylammonium in the cytosol. N-Methyl-2-oxoglutaramate methylamidohydrolase, encoded by WP_000231326.1 or WP_000824602.1 or WP_000392202.1.
Subsystem: Primary amine metabolism

- ITP(3-) + Oxaloacetate → CO2 + IDP(3-) + Phosphoenolpyruvate in the cytosol. ITP oxaloacetate carboxy lyase adding ITP phosphoenolpyruvate forming, irreversible, encoded by SAG0319_RS119955 or WP_000595814.1.
Subsystem: Citric acid cycle

- H+ + Oxaloacetate → CO2 + Pyruvate in the cytosol. Oxaloacetate Decarboxylase (EC 1.1.1.38, 1.1.1.40, 4.1.1.-, 4.1.1.3), encoded by SAG0319_RS117380 or WP_000348826.1.
- ATP + D-glycerate → 3-Phospho-D-glycerate + ADP + H+ in the cytosol. ATP:(R)-Glycerate 3-Phosphotransferase Ec:2.7.1.31, encoded by SAG0319_RS0111415 or SAG0319_RS113590 or WP_000869908.1 or SAG0319_RS120115.
Subsystem: Unassigned

- (Z)-Phenylacetaldehyde oxime ⇌ Benzyl cyanide + H2O in the cytosol. (Z)-phenylacetaldehyde-oxime hydro-lyase, encoded by SAG0319_RS115725 or WP_000625941.1.
Subsystem: Cyanoamino acid metabolism

- H2O + Diphosphate → H+ + 2 phosphate in the cytosol. Inorganic Diphosphatase (EC 3.6.1.1), encoded by SAG0319_RS117010 or QOR44_RS06870.
Subsystem: Oxidative phosphorylation

- ATP + Lipoate ⇌ lipoyl-AMP(1-) + Diphosphate in the cytosol. RE1944 (EC 2.3.1.65), encoded by SAG0319_RS119995 or SAG0319_RS114020.
Subsystem: Lipoate metabolism

- H2O + Se-Adenosylselenohomocysteine → Adenosine + Selenohomocysteine in the cytosol. Se-Adenosylselenohomocysteine Hydrolase (EC 3.3.1.1), encoded by WP_000128173.1 or SAG0319_RS115845 or WP_000158740.1.
- ATP + H+ + selenate → Adenylylselenate + Diphosphate in the cytosol. Selenate Adenylyltransferase (EC 2.7.7.4), encoded by neuA.
Subsystem: Selenoamino acid metabolism

- 2 H+ + 2 superoxide → Hydrogen peroxide + O2 in the cytosol. Superoxide Dismutase (EC 1.15.1.1), encoded by SAG0319_RS113565.
- Hydrogen peroxide + Reduced thioredoxin → 2 H2O + Oxidized thioredoxin in the cytosol. hydrogen peroxide reductase (thioredoxin) (EC 1.11.1.7), encoded by SAG0319_RS115595.
Subsystem: ROS detoxification

- H2O + Hypotaurine + NAD+ ⇌ H+ + NADH + Taurine in the cytosol. Hypotaurine:NAD+ Oxidoreductase, encoded by WP_000043877.1.
- L-arginine + Taurine ⇌ Ornithine + Taurocyamine in the cytosol. L-arginine:taurine amidinotransferase, encoded by SAG0319_RS115070 or fsa or SAG0319_RS115435 or SAG0319_RS112280.
Subsystem: Taurine and hypotaurine metabolism

- ATP + Dephospho-CoA + H+ ⇌ Adenine + 2-(5-triphosphoribosyl)-3-dephospho-CoA in the cytosol. triphosphoribosyl-dephospho-CoA synthase, encoded by QOR44_RS02145 or SAG0319_RS116190 or SAG0319_RS117175 or upp.
- H2O + Peptide-L-methionine + Oxidized thioredoxin ⇌ Peptide-L-methionine (R)-S-oxide + Reduced thioredoxin in the cytosol. Peptide-methionine thioredoxin-disulfide S-oxidoreductase, encoded by SAG0319_RS114120.
Subsystem: Others

- N-[(R)-pantothenoyl]-L-cysteinate + ATP ⇌ N-((R)-4-Phosphopantothenoyl)-L-cysteine + ADP + H+ in the cytosol. ATP:Pantothenate 4-Phosphotransferase (EC 2.7.1.33), encoded by SAG0319_RS114205.
Subsystem: CoA catabolism